AGORA2 Parabacteroides distasonis CL09T03C24: Squalene and cholesterol synthesis
Organism: Parabacteroides distasonis CL09T03C24
3 reactions and 7 genes.
Reactions are grouped by the subsystem they have in other AGORA2 strains.

1. (2E,6E)-farnesyl-diphosphate diphosphate-lyase(alpha-farnesene-forming)
   Farnesyl diphosphate <=> alpha-Farnesene + Diphosphate  (cytoplasm)
   Genes: HMPREF1059_RS07235 or WP_005864373.1

2. Isopentenyl-Diphosphate D-Isomerase, EC 5.3.3.2
   Isopentenyl diphosphate <=> Dimethylallyl diphosphate  (cytoplasm)
   Genes: HMPREF1059_RS06750

3. Mevalonate Kinase (ATP) Cytosol
   ATP + (R)-mevalonate => (R)-5-phosphonatomevalonate(3-) + ADP + proton  (cytoplasm)
   Genes: HMPREF1059_RS05755 or HMPREF1059_RS19305 or HMPREF1059_RS16285 or WP_005863892.1

Genes: HMPREF1059_RS07235, WP_005864373.1, HMPREF1059_RS06750, HMPREF1059_RS05755, HMPREF1059_RS19305, HMPREF1059_RS16285, WP_005863892.1